Streptomycin biosynthesis in Ruminococcaceae bacterium UBA6353 (metagenomic species pangenome msp_1355)
Subsystem of Gut microbiome atlas model msp_1355, a genome-scale metabolic model of Ruminococcaceae bacterium UBA6353 (metagenomic species pangenome msp_1355). It holds 6 reactions.
The model file names no subsystems; reactions are grouped by the subsystem or pathway that their identifiers have in BiGG, VMH, KEGG or MetaCyc, so a group may be only a fragment of its pathway.

- ATP + D-Glucose → ADP + D-glucose-6-phosphate in the cytosol. ATP:D-glucose 6-phosphotransferase (EC 2.7.1.1, 2.7.1.2), no gene assigned.
- NADH + H+ + 2-Inosose → NAD + L-Inositol in the cytosol. myo-Inositol:NAD+ 2-oxidoreductase (EC 1.1.1.18), no gene assigned.
- H2O + Inositol 3-phosphate → Phosphate + H+ + L-Inositol in the cytosol. 1D-myo-Inositol 3-phosphate phosphahydrolase (EC 3.1.3.25), no gene assigned.
- Glucose-1-phosphate + TTP ⇌ PPi + dTDPglucose in the cytosol. dTTP:alpha-D-glucose-1-phosphate thymidylyltransferase (EC 2.7.7.24, 2.7.7.33), no gene assigned.
- dTDPglucose → H2O + dTDP-4-oxo-6-deoxy-D-glucose in the cytosol. dTDPglucose 4,6-hydro-lyase (EC 4.2.1.46), no gene assigned.
- dTDP-4-oxo-6-deoxy-D-glucose ⇌ dTDP-4-oxo-L-rhamnose in the cytosol. dTDP-4-dehydro-6-deoxy-D-glucose 3,5-epimerase (EC 5.1.3.13), no gene assigned.